Glycolysis/gluconeogenesis in Bacteroides nov ERR1022456
Subsystem of AGORA2 Bacteroides nov ERR1022456, a genome-scale metabolic model of Bacteroides nov ERR1022456, version 2.01. It holds 22 reactions and 29 genes.

reaction | equation | compartment | EC | gene rule | PMID
ACS: Acetyl Coenzyme A Synthetase | Acetate + ATP + CoA => Acetyl-CoA + AMP + Diphosphate | cytosol | 6.2.1.1 | - | -
ENO: Enolase | D-Glycerate 2-phosphate <=> H2O + Phosphoenolpyruvate | cytosol | 4.2.1.11 | ERR1022456.contigs.RAST.CDS.1804 or ERR1022456.contigs.RAST.CDS.2641 | -
PYK: Pyruvate Kinase | ADP + H+ + Phosphoenolpyruvate => ATP + Pyruvate | cytosol | 2.7.1.40 | ERR1022456.contigs.RAST.CDS.2098 | -
PPDK: Pyruvate,phosphate dikinase. | ATP + phosphate + Pyruvate => AMP + H+ + Phosphoenolpyruvate + Diphosphate | cytosol | 2.7.9.1 | ERR1022456.contigs.RAST.CDS.807 | -
PPS: phosphoenolpyruvate synthase | ATP + H2O + Pyruvate => AMP + 2 H+ + Phosphoenolpyruvate + phosphate | cytosol | 2.7.9.2 | ERR1022456.contigs.RAST.CDS.3761 | -
GALM1r: aldose 1-epimerase (glucose), reversible | beta D-glucose <=> D-glucose | cytosol | 5.1.3.3 | ERR1022456.contigs.RAST.CDS.403 or ERR1022456.contigs.RAST.CDS.2762 or ERR1022456.contigs.RAST.CDS.2766 or ERR1022456.contigs.RAST.CDS.2066 or ERR1022456.contigs.RAST.CDS.297 | -
HEX1: Hexokinase (D-Glucose:ATP) | ATP + D-glucose => ADP + D-Glucose 6-phosphate + H+ | cytosol | 2.7.1.1, 2.7.1.2 | ERR1022456.contigs.RAST.CDS.2149 or ERR1022456.contigs.RAST.CDS.1193 or ERR1022456.contigs.RAST.CDS.1560 or ERR1022456.contigs.RAST.CDS.2057 | -
G6PI: alpha-D-Glucose 6-phosphate ketol-isomerase | D-Glucose 6-phosphate <=> beta-D-glucose 6-phosphate | cytosol | 5.3.1.9 | ERR1022456.contigs.RAST.CDS.3856 | -
G6PI3: beta-D-Glucose 6-phosphate ketol-isomerase | beta-D-glucose 6-phosphate <=> D-Fructose 6-phosphate | cytosol | 5.3.1.9 | ERR1022456.contigs.RAST.CDS.3856 | -
PFK: Phosphofructokinase | ATP + D-Fructose 6-phosphate => ADP + D-Fructose 1,6-bisphosphate + H+ | cytosol | 2.7.1.11 | ERR1022456.contigs.RAST.CDS.2272 or ERR1022456.contigs.RAST.CDS.3824 | -
FBA: Fructose-Bisphosphate Aldolase | D-Fructose 1,6-bisphosphate <=> Dihydroxyacetone phosphate + Glyceraldehyde 3-phosphate | cytosol | 4.1.2.13 | ERR1022456.contigs.RAST.CDS.2654 | -
TPI: Triose-Phosphate Isomerase | Dihydroxyacetone phosphate <=> Glyceraldehyde 3-phosphate | cytosol | 5.3.1.1 | ERR1022456.contigs.RAST.CDS.3978 | -
GAPD: Glyceraldehyde-3-Phosphate Dehydrogenase | Glyceraldehyde 3-phosphate + NAD+ + phosphate <=> 3-Phospho-D-glyceroyl phosphate + H+ + NADH | cytosol | 1.2.1.12, 1.2.1.59 | ERR1022456.contigs.RAST.CDS.1063 | -
PGK: Phosphoglycerate Kinase | 3-Phospho-D-glycerate + ATP <=> 3-Phospho-D-glyceroyl phosphate + ADP | cytosol | 2.7.2.3 | ERR1022456.contigs.RAST.CDS.2489 | -
FBP: Fructose-Bisphosphatase | D-Fructose 1,6-bisphosphate + H2O => D-Fructose 6-phosphate + phosphate | cytosol | 3.1.3.11 | ERR1022456.contigs.RAST.CDS.976 | -
PGI: Glucose-6-Phosphate Isomerase | D-Glucose 6-phosphate <=> D-Fructose 6-phosphate | cytosol | 5.3.1.9 | ERR1022456.contigs.RAST.CDS.3856 | -
PGMT2: phosphoglucomutase | beta D-Glucose 1-phosphate <=> beta-D-glucose 6-phosphate | cytosol | 5.4.2.2 | ERR1022456.contigs.RAST.CDS.3857 | -
PGMT: Phosphoglucomutase | D-Glucose 1-phosphate <=> D-Glucose 6-phosphate | cytosol | 5.4.2.2, 5.4.2.5, 5.4.2.8 | ERR1022456.contigs.RAST.CDS.1676 | -
HEXb: ATPD-glucose 6-phosphotransferase | ATP + beta D-glucose => ADP + beta-D-glucose 6-phosphate + H+ | cytosol | 2.7.1.1 | ERR1022456.contigs.RAST.CDS.1560 or ERR1022456.contigs.RAST.CDS.2149 or ERR1022456.contigs.RAST.CDS.1193 or ERR1022456.contigs.RAST.CDS.2057 | -
PDHc: pyruvate dehydrogenase (dihydrolipoamide dehydrogenase) | dihydrolipoamide + NAD+ => H+ + lipoamide + NADH | cytosol | 1.8.1.4 | ERR1022456.contigs.RAST.CDS.127 or (ERR1022456.contigs.RAST.CDS.3780 or ERR1022456.contigs.RAST.CDS.352) | -
PFK_2: Phosphofructokinase | ATP + D-Tagatose 6-phosphate => ADP + H+ + D-Tagatose 1,6-biphosphate | cytosol | 2.7.1.11 | ERR1022456.contigs.RAST.CDS.2272 or ERR1022456.contigs.RAST.CDS.3824 | -
PGM: Phosphoglycerate Mutase | D-Glycerate 2-phosphate <=> 3-Phospho-D-glycerate | cytosol | 5.4.2.1, 5.4.2.11, 5.4.2.12 | ERR1022456.contigs.RAST.CDS.3412 or ERR1022456.contigs.RAST.CDS.1964 | -

Genes: ERR1022456.contigs.RAST.CDS.1804, ERR1022456.contigs.RAST.CDS.2641, ERR1022456.contigs.RAST.CDS.2654, ERR1022456.contigs.RAST.CDS.976, ERR1022456.contigs.RAST.CDS.3856, ERR1022456.contigs.RAST.CDS.403, ERR1022456.contigs.RAST.CDS.2762, ERR1022456.contigs.RAST.CDS.2766, ERR1022456.contigs.RAST.CDS.2066, ERR1022456.contigs.RAST.CDS.297, ERR1022456.contigs.RAST.CDS.1063, ERR1022456.contigs.RAST.CDS.2149, ERR1022456.contigs.RAST.CDS.1193, ERR1022456.contigs.RAST.CDS.1560, ERR1022456.contigs.RAST.CDS.2057, ERR1022456.contigs.RAST.CDS.127, ERR1022456.contigs.RAST.CDS.3780, ERR1022456.contigs.RAST.CDS.352, ERR1022456.contigs.RAST.CDS.2272, ERR1022456.contigs.RAST.CDS.3824, ERR1022456.contigs.RAST.CDS.2489, ERR1022456.contigs.RAST.CDS.3412, ERR1022456.contigs.RAST.CDS.1964, ERR1022456.contigs.RAST.CDS.1676, ERR1022456.contigs.RAST.CDS.3857, ERR1022456.contigs.RAST.CDS.807, ERR1022456.contigs.RAST.CDS.3761, ERR1022456.contigs.RAST.CDS.2098, ERR1022456.contigs.RAST.CDS.3978